SRR9275409.asm1 (Gibbons-Lab/2021_microbiome_course_data): Butanoate metabolism
Organism: an organism or community that the file does not name
16 reactions and 18 genes.
The model file names no subsystems; reactions are grouped by the subsystem or pathway that their identifiers have in BiGG, VMH, KEGG or MetaCyc, so a group may be only a fragment of its pathway.

- Butanol + NADP+ => Butanal + H+ + NADPH in the cytosol. Alcohol dehydrogenase (butanol) NADP depnedent (EC 1.1.1.-, 1.1.1.1, 1.1.1.188, 1.1.1.2, 1.1.1.21), encoded by k141_39_69.
- Butanal + H+ + NADH <=> 1-Butanol + NAD+ in the cytosol. Butanol synthase (EC 1.1.1.-), encoded by k141_34_22 or k141_39_69 or k141_39_79 or k141_79_96.
- Butanal + H+ + NADPH => 1-Butanol + NADP+ in the cytosol. Butanol synthase (NADPH) (EC 1.1.1.-, 1.1.1.1, 1.1.1.188, 1.1.1.2, 1.1.1.21), encoded by k141_39_69.
- (R)-3-Hydroxybutanoate + NAD+ <=> Acetoacetate + H+ + NADH in the cytosol. 3-HYDROXYBUTYRATE-DEHYDROGENASE-RXN (EC 1.1.1.30), encoded by k141_17_70 or k141_88_70 or k141_9_6.
- R R 2 3 Butanediol + NAD+ <=> R Acetoin + H+ + NADH in the cytosol. R R  butanediol dehydrogenase (EC 1.1.1.4), encoded by k141_17_67 or k141_97_12.
- R Acetoin + NAD+ => Diacetyl + H+ + NADH in the cytosol. Acetoin dehydrogenase (EC 1.1.1.303), encoded by k141_17_70.
- Diacetyl + NADH + H+ => R Acetoin + NAD+ in the cytosol. ACTD_1, encoded by k141_133_56.
- Diacetyl + NADH + H+ => S-acetoin + NAD+ in the cytosol. SAOR, encoded by k141_133_56.
- Acetaldehyde + Acetyl-CoA + H+ + NADH <=> S-acetoin + CoA + NAD+ in the cytosol. AAAN, encoded by k141_88_67.
- ATP + Butyrate (n-C4:0) <=> ADP + Butanoyl phosphate in the cytosol. Butyrate kinase (EC 2.7.2.7), encoded by k141_26_77.
- Butanoyl-CoA + Phosphate <=> Butanoyl phosphate + CoA in the cytosol. Phosphate butyryltransferase (EC 2.3.1.19), encoded by k141_113_61 or k141_26_78.
- CO2 + H2O <=> H+ + Bicarbonate in the cytosol. HCO3 equilibration reaction (EC 4.2.1.1), encoded by k141_133_88 or k141_88_37 (can also be spontaneous).
- Hydroxymethylglutaryl CoA => Acetoacetate + Acetyl-CoA in the cytosol. HMGL_2, encoded by k141_79_127.
- Crotonoyl-CoA + H+ + NADPH => Butanoyl-CoA + NADP+ in the cytosol. T2ECR, encoded by k141_133_102.
- Butanoyl-CoA + H+ + NADPH => Butanal + CoA + NADP+ in the cytosol. BNOCA, encoded by k141_39_69.
- Butanoyl-CoA + H+ + NADH => Butanal + CoA + NAD+ in the cytosol. Butyryl-coA reductase (NADH) (EC 1.2.1.10, 1.2.1.57, 1.2.1.87), encoded by k141_39_69.